Protein modification in Homo sapiens
Subsystem of blankName (saracardoso/Metabolic_Models), a genome-scale metabolic model of Homo sapiens. It holds 8 reactions and 205 genes.

- [protein]-omega-N-(ADP-D-ribosyl)-L-arginine + H2O => [protein]-L-arginine + ADP-ribose in the cytosol. MAR07624 (EC 3.2.2.19), encoded by ADPRH. KEGG R07626; MetaNetX MNXR111228.
- [protein]-L-arginine + H2O => [protein]-L-citrulline + NH4+ in the cytosol. MAR07622 (EC 3.5.3.15), encoded by PADI2 or PADI3 or PADI1 or PADI4 or PADI6. KEGG R02621; MetaNetX MNXR107622. Closed in the default model.
- [protein]-L-citrulline + H2O => [protein] + citrulline in the cytosol. MAR09735, no gene assigned. Closed in the default model.
- [protein] + asparagine => [protein]-L-asparagine + H2O in the cytosol. MAR07282, no gene assigned. Closed in the default model.
- [protein] + arginine => [protein]-L-arginine + H2O in the cytosol. MAR07621, no gene assigned.
- H2O + N(omega)-(ADP-D-ribosyl)-L-arginine => ADP-ribose + arginine in the cytosol. MAR07626 (EC 3.2.2.19), encoded by ADPRH. KEGG R01886; MetaNetX MNXR107218.
- [protein]-L-tyrosine + ATP => [protein]-tyrosine-phosphate + ADP + H+ in the cytosol. MAR07617 (EC 2.7.10.1, 2.7.10.2, 2.7.12.1, 2.7.12.2), encoded by (ERBB2 and EGFR) or (MAP2K2 and MAP2K1) or (PTK2B and EPHA1 and LCK) or (FLT4 and KDR) or FGR or MATK or DYRK4 or BTK or FYN or CLK1 or INSRR or MUSK or MAP2K3 or EPHA3 or ROS1 or STYK1 or TNK2 or LTK or ERBB3 or MAP2K4 or TIE1 or FGFR2 or FGFR3 or TESK2 or EPHA8 or TXK or MAP2K7 or FGFR1 or EPHA6 or TYRO3 or JAK2 or ABL1 or PTK6 or HCK or BMX or FLT1 or CSK or DYRK1B or TYK2 or JAK3 or MET or EPHB6 or TESK1 or MAP2K6 or FRK or PTK7 or TTK or CLK4 or ITK or PDGFRB or ZAP70 or EPHA4 or TEK or FLT3 or SRMS or DYRK2 or EPHB2 or PDGFRA or EPHA7 or TEC or BLK or MAP2K5 or IGF1R or NTRK3 or LMTK3 or EPHA2 or ABL2 or DYRK3 or EPHA5 or NTRK2 or FER or MERTK or EPHB1 or KIT or DYRK1A or FGFR4 or JAK1 or DDR2 or RYK or MST1R or LMTK2 or SYK or RET or AXL or SPRYD3 or PBK or ROR2 or PTK2 or ALK or INSR or PEAK1 or TNK1 or YES1 or CLK2 or ERBB4 or CLK3 or FES or CSF1R or EPHB3 or EPHA10 or ROR1 or EPHB4 or SRC or NTRK1 or DDR1 or INSL3 or LYN or PRAG1. KEGG R02584; MetaNetX MNXR107595. Closed in the default model.
- [protein]-tyrosine-phosphate + H2O => [protein]-L-tyrosine + Pi in the cytosol. MAR07618 (EC 3.1.3.48), encoded by PTPRN or PTPRU or EYA2 or PTPN3 or PTPN21 or PTPN18 or PTPN23 or CDC14A or DUSP13B or PTPRH or PTPRC or CDC14B or DUSP12 or SSH1 or PTPN4 or MTMR3 or CDKN3 or CDC25B or EYA1 or PTPRS or PTPRZ1 or DUSP3 or PTPMT1 or PTPN5 or DUSP16 or PTPN6 or PTP4A1 or EYA4 or EPM2A or DUSP22 or DNAJC6 or DUSP1 or DUSP4 or PTPRB or PTPN12 or STYXL1 or DUSP9 or PTPRE or PTPRA or DUSP26 or PTPN22 or DUSP5 or DUSP6 or SSH2 or PTPRF or DUSP10 or ACP1 or PTPN7 or DUSP11 or PTPRG or PTPRJ or DUSP15 or PTPRO or PTPN14 or PTPRK or PTPRR or PTPRD or PTPRN2 or DUSP2 or PTPDC1 or EYA3 or CDC25C or DUSP23 or DUSP19 or PTPN13 or CDC25A or DUSP7 or DUSP18 or PTPN9 or FRMPD2 or SSH3 or PTPRM or PTPN2 or PTPN11 or PTP4A2 or PTP4A3 or DUSP8 or DUSP28 or DUSP29 or DUSP21 or PTPRT or PTPN1 or STYXL2 or CHMP4A or TPTE or DUSP14. KEGG R02585; MetaNetX MNXR107596. Closed in the default model.